One subsystem of AGORA2 Escherichia coli P0301867 7, a genome-scale metabolic model of Escherichia coli P0301867 7, version 2.01: 12 reactions and 10 genes.

1. 3-methyl-2-oxobutanoate hydroxymethyltransferase, EC 2.1.2.11
   3-methyl-2-oxobutanoate + Water + 5,10-Methylenetetrahydrofolate → 2-Dehydropantoate + 5,6,7,8-Tetrahydrofolate  (cytosol)
   Genes: 1116070.3.194.peg

2. 2-dehydropantoate 2-reductase, EC 1.1.1.169
   2-Dehydropantoate + proton + Nicotinamide adenine dinucleotide phosphate - reduced → Nicotinamide adenine dinucleotide phosphate + (R)-Pantoate  (cytosol)
   Genes: 1116070.3.494.peg

3. pantothenate synthase, EC 6.3.2.1
   beta-alanine + ATP + (R)-Pantoate → AMP + proton + (R)-Pantothenate + Diphosphate  (cytosol)
   Genes: 1116070.3.193.peg

4. Pantothenate Kinase, EC 2.7.1.33
   ATP + (R)-Pantothenate → D-4-Phosphopantothenate + ADP + proton  (cytosol)
   Genes: 1116070.3.4445_7.peg

5. Phosphopantothenate-Cysteine Ligase, EC 6.3.2.-, 6.3.2.5
   D-4-Phosphopantothenate + ATP + L-cysteine → N-((R)-4-Phosphopantothenoyl)-L-cysteine + AMP + proton + Diphosphate  (cytosol)
   Genes: ECP03018677_RS20305

6. Phosphopantothenoylcysteine Decarboxylase, EC 4.1.1.36
   N-((R)-4-Phosphopantothenoyl)-L-cysteine + proton → Carbon dioxide + Pantetheine 4-phosphate  (cytosol)
   Genes: 1116070.3.4042.peg

7. Phosphopantetheine Adenylyltransferase (Ec 2.7.7.3)
   ATP + proton + Pantetheine 4-phosphate → Dephospho-CoA + Diphosphate  (cytosol)
   Genes: 1116070.3.4037_15.peg

8. Dephospho Coenzyme A Kinase, EC 2.7.1.24
   ATP + Dephospho-CoA → ADP + Coenzyme A + proton  (cytosol)
   Genes: 1116070.3.163_12.peg

9. ATP:Pantothenate 4-Phosphotransferase, EC 2.7.1.33
   ATP + pantetheine ⇌ ADP + proton + Pantetheine 4-phosphate  (cytosol)
   Genes: 1116070.3.4445_7.peg

10. (R)-4-Phosphopantothenate:L-Cysteine Ligase Ec:6.3.2.5
   D-4-Phosphopantothenate + CTP + L-cysteine → N-((R)-4-Phosphopantothenoyl)-L-cysteine + CMP + proton + Diphosphate  (cytosol)
   Genes: 1116070.3.4042.peg

11. acyl-carrier protein synthase, EC 2.7.8.7
   apoprotein + Coenzyme A → acyl carrier protein + proton + adenosine 3,5-bismonophosphate(4-)  (cytosol)
   Genes: ECP03018677_RS14265

12. [acyl-carrier-protein] phosphodiesterase, EC 3.1.4.14
   acyl carrier protein + Water → apoprotein + proton + Pantetheine 4-phosphate  (cytosol)
   Genes: ECP03018677_RS02375

Subsystem: CoA synthesis